Metabolic pathways - Naumovozyma castellii (part 6 of 8)
KEGG pathway ncs01100
Organism: Naumovozyma castellii (Eukaryotes > Fungi > Ascomycetes > Saccharomycetes)
Projected from a reference pathway through KEGG orthologs, so not all of it need apply to this organism.

Further reactions:
* Taurine <=> L-Cysteate. L-Cysteate <=> Taurine + CO2 (R01682, EC 4.1.1.15). Catalysed by glutamate decarboxylase: NCAS0C00660.
* Pyruvate <=> (R)-Lactate. Pyruvate + (R)-2-Hydroxyglutarate <=> (R)-Lactate + 2-Oxoglutarate (R11593, EC 1.1.99.40). Catalysed by (R)-2-hydroxyglutarate---pyruvate transhydrogenase: NCAS0E03520 (NCAS_0E03520), NCAS0H00160 (NCAS_0H00160).
* Mercaptopyruvate <=> L-Cysteine. L-Cysteine + 2-Oxoglutarate <=> Mercaptopyruvate + Glutamate (R00896, EC 2.6.1.1). Catalysed by aspartate aminotransferase, cytoplasmic: NCAS0A04170; aspartate aminotransferase, mitochondrial: NCAS0A05730.
* Phosphoenolpyruvate <=> Pyruvate. Nucleoside triphosphate + Pyruvate <=> NDP + Phosphoenolpyruvate (R02320, EC 2.7.1.40). Catalysed by pyruvate kinase: NCAS0A07590, NCAS0E02380.
* Glyoxylate <=> Glycolate. Glycolate + NAD+ <=> Glyoxylate + NADH + H+ (R00717, EC 1.1.1.26). Catalysed by glyoxylate reductase: NCAS0A00560.
* 2-Oxoglutarate <=> Succinyl-CoA. 2-Oxoglutarate + CoA + NAD+ <=> Succinyl-CoA + CO2 + NADH + H+ (R08549, EC 1.2.1.105). Catalysed by 2-oxoglutarate dehydrogenase E1 component: NCAS0B06520; dihydrolipoyl dehydrogenase: NCAS0J00500; 2-oxoglutarate dehydrogenase E2 component (dihydrolipoamide succinyltransferase): NCAS0B03620.
* trans,trans-Farnesyl diphosphate <=> Squalene. 2 trans,trans-Farnesyl diphosphate + NADPH + H+ <=> Squalene + 2 Diphosphate + NADP+ (R06223, EC 2.5.1.21). Catalysed by farnesyl-diphosphate farnesyltransferase: NCAS0C00280.
* Lanosterol <=> 4,4-Dimethyl-5alpha-cholesta-8,14,24-trien-3beta-ol. Lanosterol + 6 Reduced ferredoxin + 6 H+ + 3 Oxygen <=> 4,4-Dimethyl-5alpha-cholesta-8,14,24-trien-3beta-ol + Formate + 6 Oxidized ferredoxin + 4 H2O (R12323, EC 1.14.15.36). Catalysed by sterol 14alpha-demethylase: NCAS0G00960.
* (S)-3-Hydroxyisobutyryl-CoA <=> (S)-3-Hydroxyisobutyrate. (S)-3-Hydroxyisobutyryl-CoA + H2O <=> CoA + (S)-3-Hydroxyisobutyrate (R05064, EC 3.1.2.4). Catalysed by 3-hydroxyisobutyryl-CoA hydrolase: NCAS0A10580.
* (S)-Methylmalonate semialdehyde <=> Methylmalonate. (S)-Methylmalonate semialdehyde + NAD+ + H2O <=> Methylmalonate + NADH + H+ (R03869, EC 1.2.1.3). Catalysed by aldehyde dehydrogenase (NAD+): NCAS0C02220, NCAS0D00880, NCAS0E03390, NCAS0F01510, NCAS0I00370.
* (S)-Methylmalonate semialdehyde <=> L-3-Aminoisobutanoate. L-3-Aminoisobutanoate + 2-Oxoglutarate <=> (S)-Methylmalonate semialdehyde + L-Glutamate (R04188, EC 2.6.1.22). Catalysed by 4-aminobutyrate aminotransferase / (S)-3-amino-2-methylpropionate transaminase: NCAS0A01920.
* (9Z,12Z,15Z)-Octadecatrienoic acid <=> Phosphatidylcholine. Phosphatidylcholine + H2O <=> 1-Acyl-sn-glycero-3-phosphocholine + (9Z,12Z,15Z)-Octadecatrienoic acid (R07859, EC 3.1.1.4). Catalysed by TAG lipase / steryl ester hydrolase / phospholipase A2 / LPA acyltransferase: NCAS0A03250, NCAS0G00340.
* Phosphatidylcholine <=> Phosphatidate. Phosphatidylcholine + H2O <=> Phosphatidate + Choline (R01310, EC 3.1.4.4). Catalysed by phospholipase D1/2: NCAS0B07800 (NCAS_0B07800).
* Phenylpyruvate <=> Phenylacetaldehyde. Phenylpyruvate <=> Phenylacetaldehyde + CO2 (R01377, EC 4.1.1.-). Catalysed by phenylpyruvate decarboxylase: NCAS0A11830 (NCAS_0A11830).
* D-Phenylalanine <=> N-Acetyl-D-phenylalanine. Acetyl-CoA + D-Phenylalanine <=> CoA + N-Acetyl-D-phenylalanine (R03903, EC 2.3.1.36). Catalysed by D-amino-acid N-acetyltransferase: NCAS0A09820 (NCAS_0A09820).
* 2-Phenylacetamide <=> Phenylacetic acid. 2-Phenylacetamide + H2O <=> Phenylacetic acid + Ammonia (R02540, EC 3.5.1.4). Catalysed by amidase: NCAS0B02580 (NCAS_0B02580).
* 3-Fumarylpyruvate <=> Fumarate + Pyruvate. 3-Fumarylpyruvate + H2O <=> Fumarate + Pyruvate (R01085, EC 3.7.1.5). Catalysed by acylpyruvate hydrolase: NCAS0G01990 (NCAS_0G01990).
* L-Phenylalanine <=> Phenylpyruvate. L-Phenylalanine + Pyruvate <=> Phenylpyruvate + L-Alanine (R00692, EC 2.6.1.58). Catalysed by aromatic amino acid aminotransferase II: NCAS0B07220.
* L-Tyrosine <=> 3-(4-Hydroxyphenyl)pyruvate. L-Tyrosine + Pyruvate <=> 3-(4-Hydroxyphenyl)pyruvate + L-Alanine (R09254, EC 2.6.1.58). Catalysed by aromatic amino acid aminotransferase II: NCAS0B07220.
* D-Ribulose 5-phosphate <=> D-Ribulose. ATP + D-Ribulose <=> ADP + D-Ribulose 5-phosphate (R01526, EC 2.7.1.47). Catalysed by D-ribulokinase: NCAS0B03870 (NCAS_0B03870).
* GMP <=> GDP. GDP + H2O <=> GMP + Orthophosphate (R00328, EC 3.6.1.5). Catalysed by Golgi apyrase: NCAS0I00760.
* GDP <=> GTP. GTP + H2O <=> GDP + Orthophosphate (R00335, EC 3.6.1.5). Catalysed by Golgi apyrase: NCAS0I00760.
* Guanosine 3'-diphosphate 5'-triphosphate <=> Guanosine 3',5'-bis(diphosphate). Guanosine 3'-diphosphate 5'-triphosphate + H2O <=> Guanosine 3',5'-bis(diphosphate) + Orthophosphate (R03409, EC 3.6.1.11). Catalysed by exopolyphosphatase: NCAS0A06380 (NCAS_0A06380).
* GDP <=> GTP. GTP + Pyruvate <=> GDP + Phosphoenolpyruvate (R00430, EC 2.7.1.40). Catalysed by pyruvate kinase: NCAS0A07590, NCAS0E02380.
* GTP <=> 3',5'-Cyclic GMP. GTP <=> 3',5'-Cyclic GMP + Diphosphate (R00434, EC 4.6.1.1). Catalysed by adenylate cyclase: NCAS0D00840 (NCAS_0D00840).
* 3',5'-Cyclic GMP <=> GMP. 3',5'-Cyclic GMP + H2O <=> GMP (R01234, EC 3.1.4.17). Catalysed by 3',5'-cyclic-nucleotide phosphodiesterase: NCAS0E00230 (NCAS_0E00230), NCAS0I00230 (NCAS_0I00230).
* Guanine <=> GMP. GMP + Diphosphate <=> Guanine + 5-Phospho-alpha-D-ribose 1-diphosphate (R01229, EC 2.4.2.8). Catalysed by hypoxanthine phosphoribosyltransferase: NCAS0A12000 (NCAS_0A12000).
* Xanthine <=> Xanthosine 5'-phosphate. Xanthosine 5'-phosphate + Diphosphate <=> Xanthine + 5-Phospho-alpha-D-ribose 1-diphosphate (R02142, EC 2.4.2.8). Catalysed by hypoxanthine phosphoribosyltransferase: NCAS0A12000.
* Xanthosine <=> Xanthine. Xanthosine + Orthophosphate <=> Xanthine + alpha-D-Ribose 1-phosphate (R02297, EC 2.4.2.1). Catalysed by purine-nucleoside phosphorylase: NCAS0H00710.
* dGTP <=> dGMP. dGTP + H2O <=> dGMP + Diphosphate (R01855, EC 3.6.1.-). Catalysed by XTP/dITP diphosphohydrolase: NCAS0G03460 (NCAS_0G03460).
* Deoxyguanosine <=> dGMP. dGMP + H2O <=> Deoxyguanosine + Orthophosphate (R01968, EC 3.1.3.89). Catalysed by 5'-deoxynucleotidase: NCAS0D03470 (NCAS_0D03470), NCAS0H01220 (NCAS_0H01220).
* Deoxyguanosine <=> Guanine. Deoxyguanosine + Orthophosphate <=> Guanine + 2-Deoxy-D-ribose 1-phosphate (R01969, EC 2.4.2.1). Catalysed by purine-nucleoside phosphorylase: NCAS0H00710.
* Dihydrofolate <=> Folate. Dihydrofolate + NAD+ <=> Folate + NADH + H+ (R02235, EC 1.5.1.3). Catalysed by dihydrofolate reductase: NCAS0B01500.
* Folate <=> Tetrahydrofolate. Tetrahydrofolate + 2 NAD+ <=> Folate + 2 NADH + 2 H+ (R00937, EC 1.5.1.3). Catalysed by dihydrofolate reductase: NCAS0B01500.
* 5,10-Methylenetetrahydrofolate <=> 5-Methyltetrahydrofolate. 5-Methyltetrahydrofolate + NADP+ <=> 5,10-Methylenetetrahydrofolate + NADPH + H+ (R01224, EC 1.5.1.53). Catalysed by methylenetetrahydrofolate reductase (NADPH): NCAS0C02530 (NCAS_0C02530), NCAS0D03140 (NCAS_0D03140).
* Folinic acid <=> 5,10-Methenyltetrahydrofolate. ATP + Folinic acid + H+ <=> ADP + Orthophosphate + 5,10-Methenyltetrahydrofolate (R02301, EC 6.3.3.2). Catalysed by 5-formyltetrahydrofolate cyclo-ligase: NCAS0B07850 (NCAS_0B07850).
* Tetrahydrofolate <=> 10-Formyltetrahydrofolate. L-Methionyl-tRNA + 10-Formyltetrahydrofolate <=> Tetrahydrofolate + N-Formylmethionyl-tRNA (R03940, EC 2.1.2.9). Catalysed by methionyl-tRNA formyltransferase: NCAS0B06820 (NCAS_0B06820).
* Tetrahydrofolate <=> 5,10-Methenyltetrahydrofolate. 5'-Phosphoribosylglycinamide + 5,10-Methenyltetrahydrofolate + H2O <=> 5'-Phosphoribosyl-N-formylglycinamide + Tetrahydrofolate (R04326, EC 2.1.2.2). Catalysed by phosphoribosylglycinamide formyltransferase: NCAS0A12080.
* Folate <=> Tetrahydrofolate. Tetrahydrofolate + 2 NADP+ <=> Folate + 2 NADPH + 2 H+ (R00940, EC 1.5.1.3). Catalysed by dihydrofolate reductase: NCAS0B01500.
* Dihydrofolate <=> Folate. Dihydrofolate + NADP+ <=> Folate + NADPH + H+ (R02236, EC 1.5.1.3). Catalysed by dihydrofolate reductase: NCAS0B01500.
* Thiosulfate <=> Sulfite. Thiosulfate + Cyanide ion <=> Sulfite + Thiocyanate (R01931, EC 2.8.1.1). Catalysed by thiosulfate/3-mercaptopyruvate sulfurtransferase: NCAS0B01200.
* Sulfate <=> Adenylyl sulfate. ADP + Sulfate <=> Orthophosphate + Adenylyl sulfate (R00530, EC 2.7.7.5). Catalysed by sulfate adenylyltransferase (ADP) / ATP adenylyltransferase: NCAS0A00210 (NCAS_0A00210), NCAS0B09000 (NCAS_0B09000).
* Adenylyl sulfate <=> P1,P4-Bis(5'-adenosyl)tetraphosphate. Adenylyl sulfate + ATP <=> Sulfate + P1,P4-Bis(5'-adenosyl)tetraphosphate (R01618, EC 2.7.7.53). Catalysed by sulfate adenylyltransferase (ADP) / ATP adenylyltransferase: NCAS0A00210, NCAS0B09000.
* ADP <=> AMP. ADP + H2O <=> AMP + Orthophosphate (R00122, EC 3.6.1.5). Catalysed by Golgi apyrase: NCAS0I00760.
* AMP <=> Adenosine. ATP + Adenosine <=> ADP + AMP (R00185, EC 2.7.1.20). Catalysed by adenosine kinase: NCAS0H00370 (NCAS_0H00370).
* Adenosine <=> Adenine. Adenosine + Orthophosphate <=> Adenine + alpha-D-Ribose 1-phosphate (R01561, EC 2.4.2.1). Catalysed by purine-nucleoside phosphorylase: NCAS0H00710.
* AMP <=> Adenine. AMP + Diphosphate <=> Adenine + 5-Phospho-alpha-D-ribose 1-diphosphate (R00190, EC 2.4.2.7). Catalysed by adenine phosphoribosyltransferase: NCAS0H02720 (NCAS_0H02720).
* P1,P4-Bis(5'-adenosyl)tetraphosphate <=> ADP. ADP + ATP <=> Orthophosphate + P1,P4-Bis(5'-adenosyl)tetraphosphate (R00126, EC 2.7.7.53). Catalysed by sulfate adenylyltransferase (ADP) / ATP adenylyltransferase: NCAS0A00210, NCAS0B09000.
* ATP <=> 3',5'-Cyclic AMP. ATP <=> 3',5'-Cyclic AMP + Diphosphate (R00089, EC 4.6.1.1). Catalysed by adenylate cyclase: NCAS0D00840.
* 3',5'-Cyclic AMP <=> AMP. 3',5'-Cyclic AMP + H2O <=> AMP (R00191, EC 3.1.4.17). Catalysed by 3',5'-cyclic-nucleotide phosphodiesterase: NCAS0E00230, NCAS0I00230.
* dATP <=> dADP. dATP + Pyruvate <=> dADP + Phosphoenolpyruvate (R01138, EC 2.7.1.40). Catalysed by pyruvate kinase: NCAS0A07590, NCAS0E02380.
* dADP <=> dAMP. ATP + dAMP <=> ADP + dADP (R01547, EC 2.7.4.3). Catalysed by adenylate kinase: NCAS0B02740; adenylate kinase: NCAS0A14140.
* dAMP <=> Deoxyadenosine. dAMP + H2O <=> Deoxyadenosine + Orthophosphate (R02088, EC 3.1.3.89). Catalysed by 5'-deoxynucleotidase: NCAS0D03470, NCAS0H01220.
* Deoxyadenosine <=> Adenine. Deoxyadenosine + Orthophosphate <=> Adenine + 2-Deoxy-D-ribose 1-phosphate (R02557, EC 2.4.2.1). Catalysed by purine-nucleoside phosphorylase: NCAS0H00710.
* L-Methionine <=> L-Methionine S-oxide. L-Methionine + Thioredoxin disulfide + H2O <=> L-Methionine S-oxide + Thioredoxin (R02025, EC 1.8.4.14). Catalysed by L-methionine (R)-S-oxide reductase: NCAS0H03260 (NCAS_0H03260).
* 1-(5'-Phosphoribosyl)-5-amino-4-imidazolecarboxamide <=> 5-Amino-4-imidazolecarboxyamide. 1-(5'-Phosphoribosyl)-5-amino-4-imidazolecarboxamide + Diphosphate <=> 5-Amino-4-imidazolecarboxyamide + 5-Phospho-alpha-D-ribose 1-diphosphate (R04378, EC 2.4.2.7). Catalysed by adenine phosphoribosyltransferase: NCAS0H02720.
* Hypoxanthine <=> Adenine. Adenine + H2O <=> Hypoxanthine + Ammonia (R01244, EC 3.5.4.2). Catalysed by adenine deaminase: NCAS0G02110 (NCAS_0G02110).
* Hypoxanthine <=> Deoxyinosine. Deoxyinosine + Orthophosphate <=> Hypoxanthine + 2-Deoxy-D-ribose 1-phosphate (R02748, EC 2.4.2.1). Catalysed by purine-nucleoside phosphorylase: NCAS0H00710.
* IMP <=> Hypoxanthine. IMP + Diphosphate <=> Hypoxanthine + 5-Phospho-alpha-D-ribose 1-diphosphate (R01132, EC 2.4.2.8). Catalysed by hypoxanthine phosphoribosyltransferase: NCAS0A12000.
* Dimethylallyl diphosphate <=> tRNA containing 6-isopentenyladenosine. Dimethylallyl diphosphate + tRNA adenine <=> Diphosphate + tRNA containing 6-isopentenyladenosine (R01122, EC 2.5.1.75). Catalysed by tRNA dimethylallyltransferase: NCAS0B00500 (NCAS_0B00500).
* D-Fructose <=> D-Fructose 6-phosphate. ATP + D-Fructose <=> ADP + D-Fructose 6-phosphate (R00760, EC 2.7.1.1). Catalysed by hexokinase: NCAS0A00340, NCAS0B08930, NCAS0E00180, NCAS0F04080.
* D-Fructose 1-phosphate <=> Glycerone phosphate. D-Fructose 1-phosphate <=> Glycerone phosphate + D-Glyceraldehyde (R02568, EC 4.1.2.13). Catalysed by fructose-bisphosphate aldolase, class II: NCAS0H02920.
* alpha-D-Glucose <=> beta-D-Glucose (R01602, EC 5.1.3.3). Catalysed by aldose 1-epimerase: NCAS0E01670.
* beta-D-Glucose <=> beta-D-Glucose 6-phosphate. ATP + beta-D-Glucose <=> ADP + beta-D-Glucose 6-phosphate (R01600, EC 2.7.1.1). Catalysed by hexokinase: NCAS0A00340, NCAS0B08930, NCAS0E00180, NCAS0F04080.
* alpha-D-Glucose <=> Dextrin. Dextrin + H2O <=> D-Glucose + Dextrin (R01791, EC 3.2.1.3). Catalysed by glucoamylase: NCAS0G03900 (NCAS_0G03900).
* CTP <=> CMP. CTP + H2O <=> CMP + Diphosphate (R00515, EC 3.6.1.-). Catalysed by nucleoside triphosphate pyrophosphatase: NCAS0B06940 (NCAS_0B06940).
* Cytidine <=> Uridine. Cytidine + H2O <=> Uridine + Ammonia (R01878, EC 3.5.4.5). Catalysed by cytidine deaminase: NCAS0C02910 (NCAS_0C02910).
* Uridine <=> Uracil. Uridine + H2O <=> Uracil + D-Ribose (R01080, EC 3.2.2.3). Catalysed by uridine nucleosidase: NCAS0A12010 (NCAS_0A12010).
* Uracil <=> Cytosine. Cytosine + H2O <=> Uracil + Ammonia (R00974, EC 3.5.4.1). Catalysed by cytosine/creatinine deaminase: NCAS0A11090 (NCAS_0A11090).
* CMP <=> Cytidine. ATP + Cytidine <=> ADP + CMP (R00513, EC 2.7.1.48). Catalysed by uridine kinase: NCAS0A04640 (NCAS_0A04640), NCAS0A10420 (NCAS_0A10420).
* CMP <=> Cytidine. UTP + Cytidine <=> UDP + CMP (R00516). Catalysed by uridine kinase: NCAS0A04640, NCAS0A10420.
* CMP <=> Cytidine. GTP + Cytidine <=> GDP + CMP (R00517, EC 2.7.1.48). Catalysed by uridine kinase: NCAS0A04640, NCAS0A10420.
* CMP <=> Cytidine. dATP + Cytidine <=> dADP + CMP (R01548). Catalysed by uridine kinase: NCAS0A04640, NCAS0A10420.
* CMP <=> Cytidine. dGTP + Cytidine <=> dGDP + CMP (R02091). Catalysed by uridine kinase: NCAS0A04640, NCAS0A10420.
* CMP <=> Cytidine. dCTP + Cytidine <=> dCDP + CMP (R02371). Catalysed by uridine kinase: NCAS0A04640, NCAS0A10420.
* CMP <=> Cytidine. dUTP + Cytidine <=> dUDP + CMP (R02372). Catalysed by uridine kinase: NCAS0A04640, NCAS0A10420.
* CTP <=> CDP. CTP + H2O <=> CDP + Orthophosphate (R00569, EC 3.6.1.5). Catalysed by Golgi apyrase: NCAS0I00760.
* CDP <=> CMP. ATP + CMP <=> ADP + CDP (R00512, EC 2.7.4.14). Catalysed by UMP-CMP kinase: NCAS0H03560.
* CDP <=> CMP. CDP + H2O <=> CMP + Orthophosphate (R00514, EC 3.6.1.5). Catalysed by Golgi apyrase: NCAS0I00760.
* UTP <=> UDP. UTP + H2O <=> UDP + Orthophosphate (R00159, EC 3.6.1.5). Catalysed by Golgi apyrase: NCAS0I00760.
* dUDP <=> dUMP. ATP + dUMP <=> ADP + dUDP (R02098, EC 2.7.4.9). Catalysed by dTMP kinase: NCAS0G03390.
* dUMP <=> dCMP. dCMP + H2O <=> dUMP + Ammonia (R01663, EC 3.5.4.12). Catalysed by dCMP deaminase: NCAS0D00460 (NCAS_0D00460).
* D-Proline <=> 1-Pyrroline-2-carboxylate. D-Proline + Oxygen <=> 1-Pyrroline-2-carboxylate + Hydrogen peroxide (R02894, EC 1.4.3.3). Catalysed by D-amino-acid oxidase: NCAS0J00530.
* D-Serine <=> Pyruvate. D-Serine <=> Pyruvate + Ammonia (R00221, EC 4.3.1.18). Catalysed by D-serine ammonia-lyase: NCAS0B05450 (NCAS_0B05450).
* L-Serine <=> Dehydroalanine. L-Serine <=> Dehydroalanine + H2O (R00590, EC 4.3.1.17). Catalysed by L-serine/L-threonine ammonia-lyase: NCAS0A15330, NCAS0B09130.
* L-Serine <=> L-Cysteine. L-Serine + Hydrogen sulfide <=> L-Cysteine + H2O (R00891, EC 4.2.1.22). Catalysed by cystathionine beta-synthase: NCAS0C05620.
* L-Serine <=> 5,10-Methylenetetrahydromethanopterin. L-Serine + 5,6,7,8-Tetrahydromethanopterin <=> 5,10-Methylenetetrahydromethanopterin + Glycine + H2O (R09099, EC 2.1.2.1). Catalysed by glycine hydroxymethyltransferase: NCAS0B07350, NCAS0C03800.
* UDP-N-acetyl-alpha-D-glucosamine <=> Chitin. UDP-N-acetyl-alpha-D-glucosamine + Chitin <=> UDP + Chitin (R02335, EC 2.4.1.16). Catalysed by chitin synthase: NCAS0A10230 (NCAS_0A10230), NCAS0A10240 (NCAS_0A10240), NCAS0G01720 (NCAS_0G01720).
* Chitin <=> N-Acetyl-D-glucosamine. Chitin + H2O <=> N-Acetyl-D-glucosamine + Chitin (R01206, EC 3.2.1.14). Catalysed by chitinase: NCAS0D03010 (NCAS_0D03010).
* Chitin <=> Chitosan. Chitin + n H2O <=> Chitosan + n Acetate (R02333, EC 3.5.1.41). Catalysed by chitin deacetylase: NCAS0A05950 (NCAS_0A05950).
* Chitin <=> Chitobiose. Chitin + H2O <=> Chitobiose + Chitin (R02334, EC 3.2.1.14). Catalysed by chitinase: NCAS0D03010.
* Uroporphyrinogen I <=> Coproporphyrinogen I. Uroporphyrinogen I <=> Coproporphyrinogen I + 4 CO2 (R04972, EC 4.1.1.37). Catalysed by uroporphyrinogen decarboxylase: NCAS0A10690.
* Heme <=> Cytochrome c. Cytochrome c <=> Apocytochrome c + Heme (R02480, EC 4.4.1.17). Catalysed by cytochrome c heme-lyase: NCAS0A07580 (NCAS_0A07580), NCAS0H03340 (NCAS_0H03340).
* Heme <=> Heme O. Heme + H2O + trans,trans-Farnesyl diphosphate <=> Heme O + Diphosphate (R07411, EC 2.5.1.141). Catalysed by heme o synthase: NCAS0C01130 (NCAS_0C01130).
* Heme O <=> Heme A. Heme O + H2O + 2 Acceptor <=> Heme A + 2 Reduced acceptor (R07412, EC 1.17.99.9). Catalysed by heme a synthase: NCAS0B05680 (NCAS_0B05680).
* Hydroxyproline <=> L-1-Pyrroline-3-hydroxy-5-carboxylate. Hydroxyproline + NAD+ <=> L-1-Pyrroline-3-hydroxy-5-carboxylate + NADH + H+ (R03291, EC 1.5.1.2). Catalysed by pyrroline-5-carboxylate reductase: NCAS0A14990.
* Hydroxyproline <=> L-1-Pyrroline-3-hydroxy-5-carboxylate. Hydroxyproline + NADP+ <=> L-1-Pyrroline-3-hydroxy-5-carboxylate + NADPH + H+ (R03293, EC 1.5.1.2). Catalysed by pyrroline-5-carboxylate reductase: NCAS0A14990.
* alpha-D-Ribose 1-phosphate <=> D-Ribose 5-phosphate (R01057, EC 5.4.2.2). Catalysed by phosphoglucomutase: NCAS0A04350, NCAS0C00410, NCAS0F01470.
* UMP <=> UTP. UTP + H2O <=> UMP + Diphosphate (R00662, EC 3.6.1.-). Catalysed by nucleoside triphosphate pyrophosphatase: NCAS0B06940.
* UMP <=> Uracil. UMP + Diphosphate <=> Uracil + 5-Phospho-alpha-D-ribose 1-diphosphate (R00966, EC 2.4.2.9). Catalysed by uracil phosphoribosyltransferase: NCAS0B07120 (NCAS_0B07120).
* UMP <=> Uridine. UTP + Uridine <=> UDP + UMP (R00967). Catalysed by uridine kinase: NCAS0A04640, NCAS0A10420.
* UMP <=> Uridine. GTP + Uridine <=> GDP + UMP (R00968, EC 2.7.1.48). Catalysed by uridine kinase: NCAS0A04640, NCAS0A10420.
* UMP <=> Uridine. ITP + Uridine <=> IDP + UMP (R00970). Catalysed by uridine kinase: NCAS0A04640, NCAS0A10420.
* UMP <=> Uridine. dGTP + Uridine <=> dGDP + UMP (R01880). Catalysed by uridine kinase: NCAS0A04640, NCAS0A10420.
* UMP <=> Uridine. dTTP + Uridine <=> dTDP + UMP (R02097). Catalysed by uridine kinase: NCAS0A04640, NCAS0A10420.
* UMP <=> Uridine. dCTP + Uridine <=> dCDP + UMP (R02327). Catalysed by uridine kinase: NCAS0A04640, NCAS0A10420.
* UMP <=> Uridine. dUTP + Uridine <=> dUDP + UMP (R02332). Catalysed by uridine kinase: NCAS0A04640, NCAS0A10420.
* Riboflavin <=> FMN. FMN + H2O <=> Riboflavin + Orthophosphate (R00548, EC 3.1.3.2). Catalysed by low molecular weight phosphotyrosine protein phosphatase: NCAS0A11220.
* Thiamin diphosphate <=> Thiamin triphosphate. Thiamin diphosphate + ADP <=> Thiamin triphosphate + AMP (R11319, EC 2.7.4.3). Catalysed by adenylate kinase: NCAS0B02740.
* 1-Phosphatidyl-D-myo-inositol <=> Inositol 1-phosphate. 1-Phosphatidyl-D-myo-inositol + H2O <=> Inositol 1-phosphate + 1,2-Diacyl-sn-glycerol (R03332, EC 3.1.4.11). Catalysed by phosphatidylinositol phospholipase C, delta: NCAS0D02230.
* Inositol 1-phosphate <=> myo-Inositol. Inositol 1-phosphate + H2O <=> myo-Inositol + Orthophosphate (R01185, EC 3.1.3.25). Catalysed by myo-inositol-1(or 4)-monophosphatase: NCAS0A06560, NCAS0F02480.
* myo-Inositol + CDP-diacylglycerol <=> 1-Phosphatidyl-D-myo-inositol. CDP-diacylglycerol + myo-Inositol <=> CMP + 1-Phosphatidyl-D-myo-inositol (R01802, EC 2.7.8.11). Catalysed by CDP-diacylglycerol--inositol 3-phosphatidyltransferase: NCAS0A11560 (NCAS_0A11560).
* 1-Phosphatidyl-D-myo-inositol <=> 1-Phosphatidyl-1D-myo-inositol 3-phosphate. ATP + 1-Phosphatidyl-D-myo-inositol <=> ADP + 1-Phosphatidyl-1D-myo-inositol 3-phosphate (R03362, EC 2.7.1.137). Catalysed by phosphatidylinositol 3-kinase: NCAS0C02830 (NCAS_0C02830).
* 1-Phosphatidyl-D-myo-inositol <=> 1-Phosphatidyl-1D-myo-inositol 3-phosphate. 1-Phosphatidyl-1D-myo-inositol 3-phosphate + H2O <=> 1-Phosphatidyl-D-myo-inositol + Orthophosphate (R03363, EC 3.1.3.67). Catalysed by phosphatidylinositol-3,4,5-trisphosphate 3-phosphatase and dual-specificity protein phosphatase PTEN: NCAS0G02390 (NCAS_0G02390).
* 1-Phosphatidyl-D-myo-inositol <=> 1-Phosphatidyl-1D-myo-inositol 4-phosphate. 1-Phosphatidyl-1D-myo-inositol 4-phosphate + H2O <=> 1-Phosphatidyl-D-myo-inositol + Orthophosphate (R11680, EC 3.1.3.-). Catalysed by phosphatidylinositol 4-phosphatase: NCAS0A12400 (NCAS_0A12400), NCAS0G03570 (NCAS_0G03570).
* 1-Phosphatidyl-1D-myo-inositol 4-phosphate <=> 1-Phosphatidyl-D-myo-inositol 4,5-bisphosphate. 1-Phosphatidyl-D-myo-inositol 4,5-bisphosphate + H2O <=> 1-Phosphatidyl-1D-myo-inositol 4-phosphate + Orthophosphate (R04404, EC 3.1.3.36). Catalysed by synaptojanin: NCAS0A13120 (NCAS_0A13120), NCAS0B06910 (NCAS_0B06910), NCAS0G02600 (NCAS_0G02600).
* (GlcN)1 (Ino-P)1 <=> 6-(alpha-D-glucosaminyl)-1D-myo-inositol. G00144 + H2O <=> 6-(alpha-D-glucosaminyl)-1D-myo-inositol + Phosphatidate (R06623, EC 3.1.4.50). Catalysed by glycosylphosphatidylinositol phospholipase D: NCAS0A09790 (NCAS_0A09790).
* (GlcN)1 (Ino(acyl)-P)1 (Man)3 (EtN)1 (P)1 <=> (GlcN)1 (Ino(acyl)-P)1 (Man)4 (EtN)1 (P)1. Dolichyl phosphate D-mannose + G00149 <=> Dolichyl phosphate + G00140 (R07129, EC 2.4.1.-). Catalysed by GPI mannosyltransferase 4: NCAS0H02350 (NCAS_0H02350).
* (GlcN)1 (Ino(acyl)-P)1 (Man)4 (EtN)1 (P)1 <=> (GlcN)1 (Ino(acyl)-P)1 (Man)4 (EtN)2 (P)2. Phosphatidylethanolamine + G00140 <=> 1,2-Diacyl-sn-glycerol + G00141 (R05923, EC 2.7.-.-). Catalysed by GPI ethanolamine phosphate transferase 2/3 subunit F: NCAS0F02690; GPI ethanolamine phosphate transferase 3 subunit O: NCAS0C05800.
* (GlcN)1 (Ino(acyl)-P)1 (Man)4 (EtN)2 (P)2 <=> (GlcN)1 (Ino(acyl)-P)1 (Man)4 (EtN)3 (P)3. Phosphatidylethanolamine + G00141 <=> 1,2-Diacyl-sn-glycerol + G00151 (R05924, EC 2.7.-.-). Catalysed by GPI ethanolamine phosphate transferase 2/3 subunit F: NCAS0F02690; ethanolamine phosphate transferase 2 subunit G: NCAS0A09220.
* Menaquinone <=> Menaquinol. Menaquinone + H+ + NADH <=> Menaquinol + NAD+ (R02964, EC 1.6.5.2). Catalysed by NAD(P)H dehydrogenase (quinone): NCAS0A10510 (NCAS_0A10510), NCAS0C05040 (NCAS_0C05040), NCAS0G03290 (NCAS_0G03290).
* 2-Polyprenyl-6-methoxyphenol <=> 2-Polyprenyl-6-methoxy-1,4-benzoquinone. 2-Polyprenyl-6-methoxyphenol + Oxygen <=> 2-Polyprenyl-6-methoxy-1,4-benzoquinone + H2O (R08773, EC 1.14.13.-). Catalysed by 4-hydroxy-3-polyprenylbenzoate 5-hydroxylase / 2-methoxy-6-polyprenylphenol 4-hydroxylase: NCAS0E00580.
* 2-Polyprenyl-6-methoxy-1,4-benzoquinone <=> 2-Polyprenyl-3-methyl-6-methoxy-1,4-benzoquinone. 2-Polyprenyl-6-methoxy-1,4-benzoquinone + S-Adenosyl-L-methionine <=> 2-Polyprenyl-3-methyl-6-methoxy-1,4-benzoquinone + S-Adenosyl-L-homocysteine (R08774). Catalysed by 2-methoxy-6-polyprenyl-1,4-benzoquinol methylase: NCAS0B01120.
* 2-Polyprenyl-3-methyl-6-methoxy-1,4-benzoquinone <=> 2-Polyprenyl-3-methyl-5-hydroxy-6-methoxy-1,4-benzoquinone. 2-Polyprenyl-3-methyl-6-methoxy-1,4-benzoquinone + Reduced acceptor + Oxygen <=> 2-Polyprenyl-3-methyl-5-hydroxy-6-methoxy-1,4-benzoquinone + Acceptor + H2O (R08775, EC 1.14.13.-). Catalysed by 3-demethoxyubiquinol 3-hydroxylase: NCAS0H02110.
* L-Homocysteine <=> L-Methionine. S-Methyl-L-methionine + L-Homocysteine <=> 2 L-Methionine (R11063, EC 2.1.1.10). Catalysed by homocysteine S-methyltransferase: NCAS0D04940 (NCAS_0D04940).
* alpha,alpha-Trehalose <=> D-Glucose. alpha,alpha-Trehalose + H2O <=> 2 D-Glucose (R00010, EC 3.2.1.28). Catalysed by alpha,alpha-trehalase: NCAS0A14660 (NCAS_0A14660), NCAS0E01490 (NCAS_0E01490).
* UDP-glucose <=> alpha,alpha'-Trehalose 6-phosphate. UDP-glucose + alpha-D-Glucose 6-phosphate <=> UDP + alpha,alpha'-Trehalose 6-phosphate (R02737, EC 2.4.1.15). Catalysed by trehalose 6-phosphate synthase: NCAS0A11280 (NCAS_0A11280), NCAS0I00930 (NCAS_0I00930); trehalose 6-phosphate synthase/phosphatase: NCAS0B04210 (NCAS_0B04210).
* alpha,alpha'-Trehalose 6-phosphate <=> alpha,alpha-Trehalose. alpha,alpha'-Trehalose 6-phosphate + H2O <=> alpha,alpha-Trehalose + Orthophosphate (R02778, EC 3.1.3.12). Catalysed by trehalose 6-phosphate synthase/phosphatase: NCAS0B04210.
* UDP-glucose <=> 1,3-beta-D-Glucan. UDP-glucose + 1,3-beta-D-Glucan <=> UDP + 1,3-beta-D-Glucan (R03118, EC 2.4.1.34). Catalysed by 1,3-beta-glucan synthase: NCAS0A02040 (NCAS_0A02040), NCAS0D02370 (NCAS_0D02370), NCAS0J00760 (NCAS_0J00760).
* 1,3-beta-D-Glucan <=> D-Glucose. 1,3-beta-D-Glucan + H2O <=> D-Glucose + 1,3-beta-D-Glucan (R00308, EC 3.2.1.58). Catalysed by glucan 1,3-beta-glucosidase: NCAS0A08000 (NCAS_0A08000), NCAS0D03110 (NCAS_0D03110), NCAS0E04170 (NCAS_0E04170), NCAS0H00760 (NCAS_0H00760).
* D-Glucuronolactone <=> D-Glucarate. D-Glucuronolactone + NAD+ + 2 H2O <=> D-Glucarate + NADH + H+ (R02957, EC 1.2.1.3). Catalysed by aldehyde dehydrogenase (NAD+): NCAS0C02220, NCAS0D00880, NCAS0E03390, NCAS0F01510, NCAS0I00370.
* O-Succinyl-L-homoserine <=> 2-Oxobutanoate. O-Succinyl-L-homoserine + H2O <=> 2-Oxobutanoate + Succinate + Ammonia (R00999, EC 2.5.1.48). Catalysed by cystathionine gamma-synthase: NCAS0A06270.
* O-Succinyl-L-homoserine <=> L-Homocysteine. O-Succinyl-L-homoserine + Hydrogen sulfide <=> L-Homocysteine + Succinate (R01288, EC 2.5.1.48). Catalysed by cystathionine gamma-synthase: NCAS0A06270.
* Indole-3-acetaldehyde <=> Indole-3-acetate. Indole-3-acetaldehyde + NAD+ + H2O <=> Indole-3-acetate + NADH + H+ (R02678, EC 1.2.1.3). Catalysed by aldehyde dehydrogenase (NAD+): NCAS0C02220, NCAS0D00880, NCAS0E03390, NCAS0F01510, NCAS0I00370.
* (Indol-3-yl)acetamide <=> Indole-3-acetate. (Indol-3-yl)acetamide + H2O <=> Indole-3-acetate + Ammonia (R03096, EC 3.5.1.4). Catalysed by amidase: NCAS0B02580.
* L-Kynurenine <=> 4-(2-Aminophenyl)-2,4-dioxobutanoate. L-Kynurenine + 2-Oxoglutarate <=> 4-(2-Aminophenyl)-2,4-dioxobutanoate + L-Glutamate (R01956, EC 2.6.1.7). Catalysed by kynurenine aminotransferase: NCAS0A09200 (NCAS_0A09200).
* 3-Hydroxyanthranilate <=> Cinnavalininate. 2 3-Hydroxyanthranilate + 4 Oxygen <=> Cinnavalininate + 2 Superoxide + 2 Hydrogen peroxide + 2 H+ (R02670, EC 1.11.1.6). Catalysed by catalase: NCAS0B02460, NCAS0E01190.
* Nicotinate D-ribonucleotide <=> Nicotinate. Nicotinate D-ribonucleotide + Diphosphate + ADP + Orthophosphate <=> Nicotinate + 5-Phospho-alpha-D-ribose 1-diphosphate + ATP + H2O + H+ (R01724, EC 6.3.4.21). Catalysed by nicotinate phosphoribosyltransferase: NCAS0B01690 (NCAS_0B01690), NCAS0C01440 (NCAS_0C01440).
* Nicotinate <=> Nicotinamide. Nicotinamide + H2O <=> Nicotinate + Ammonia (R01268, EC 3.5.1.19). Catalysed by nicotinamidase: NCAS0A01870 (NCAS_0A01870).
* Nicotinate D-ribonucleotide <=> Deamino-NAD+. Deamino-NAD+ + H2O <=> AMP + Nicotinate D-ribonucleotide (R03004, EC 3.6.1.22). Catalysed by NAD+ diphosphatase: NCAS0D04170 (NCAS_0D04170).
* Nicotinate D-ribonucleotide <=> Nicotinate D-ribonucleoside. Nicotinate D-ribonucleotide + H2O <=> Nicotinate D-ribonucleoside + Orthophosphate (R03346, EC 3.1.3.-). Catalysed by IMP and pyridine-specific 5'-nucleotidase: NCAS0H02430; pyrimidine and pyridine-specific 5'-nucleotidase: NCAS0E00430 (NCAS_0E00430), NCAS0F03810 (NCAS_0F03810).
* Nicotinate D-ribonucleoside <=> Nicotinate. Nicotinate D-ribonucleoside + Orthophosphate <=> Nicotinate + alpha-D-Ribose 1-phosphate + H+ (R02295, EC 2.4.2.1). Catalysed by purine-nucleoside phosphorylase: NCAS0H00710.
